One subsystem of 1358410.3 (emmamglass/Bacterial_Pathogens_GENRE_Database), a genome-scale metabolic model of Campylobacter coli 15-537360: 20 reactions and 18 genes.
The model file names no subsystems; reactions are grouped by the subsystem or pathway that their identifiers have in BiGG, VMH, KEGG or MetaCyc, so a group may be only a fragment of its pathway.
Identifiers like ccc:G157_07770 are KEGG genes, often of other species, which seem to stand in for this genome's matching genes.

reaction | equation | compartment | EC | gene rule | PMID
Molybdenum Cofactor Biosynthesis Protein 1 | GTP + H2O -> 8-amino-2,12,12-trihydroxy-4,4a,5a,6,9,10,11,11a,12,12a-decahydro-[1,3,2]dioxaphosphinino[4',5':5,6]pyrano[3,2-g]pteridine 2-oxide + PPi + H+ | cytosol | 4.1.99.18 | ccc:G157_07770 or kst:KSMBR1_2530 | -
Gtp 8,9-Hydrolase | H2O + GTP -> Formamidopyrimidine nucleoside triphosphate + H+ | cytosol | 3.5.4.16 | ccc:G157_05315 or wsu:WS2117 or ccq:N149_1513 | -
Formamidopyrimidine Nucleoside Triphosphate Amidohydrolase | H2O + Formamidopyrimidine nucleoside triphosphate <-> 2,5-Diaminopyrimidine nucleoside triphosphate + Formate + H+ | cytosol | 3.5.4.16 | ccc:G157_05315 or wsu:WS2117 or ccq:N149_1513 | -
2,5-Diaminopyrimidine Nucleoside Triphosphate Mutase | 2,5-Diaminopyrimidine nucleoside triphosphate <-> 2,5-Diamino-6-(5'-triphosphoryl-3',4'-trihydroxy-2'-oxopentyl)- amino-4-oxopyrimidine | cytosol | 3.5.4.16 | ccc:G157_05315 or wsu:WS2117 or ccq:N149_1513 | -
2-Amino-4-Hydroxy-6-(Erythro-1,2,3-Trihydroxypropyl) Dihydropteridine Triphosphate Hydrolase | 2,5-Diamino-6-(5'-triphosphoryl-3',4'-trihydroxy-2'-oxopentyl)- amino-4-oxopyrimidine -> H2O + 7,8-Dihydroneopterin 3'-triphosphate | cytosol | 3.5.4.16 | ccc:G157_05315 or wsu:WS2117 or ccq:N149_1513 | -
2-Amino-4-Hydroxy-6-(Erythro-1,2,3-Trihydroxypropyl) Dihydropteridine Triphosphate Lyase | 7,8-Dihydroneopterin 3'-triphosphate <-> Triphosphate + 6-Pyruvoyltetrahydropterin | cytosol | 4.2.3.12 | ccc:G157_07760 | -
7,8-Dihydroneopterin 3'-Triphosphate Acetaldehyde-Lyase (6-Carboxy-5,6,7,8-Tetrahydropterin And Triphosphate-Forming) | H2O + 7,8-Dihydroneopterin 3'-triphosphate <-> 2-amino-4-oxo-3,4,5,6,7,8-hexahydropteridine-6-carboxylate + Acetaldehyde + H+ + Triphosphate | cytosol | 4.1.2.50 | ccc:G157_07760 | -
Dihydroneopterin triphosphate pyrophosphatase | H2O + 7,8-Dihydroneopterin 3'-triphosphate -> Dihydroneopterin phosphate + PPi + H+ | cytosol | 3.6.1.-, 3.6.1.67 | meu:ACJ67_00655 | -
2-Amino-4-Hydroxy-6-(Erythro-1,2,3-Trihydroxypropyl) Dihydropteridine Triphosphate Phosphohydrolase (Alkaline Optimum) | 3 H2O + 7,8-Dihydroneopterin 3'-triphosphate -> Dihydroneopterin + 3 Phosphate + 2 H+ | cytosol | 3.1.3.1 | llm:llmg_1854 | -
Dihydroneopterin Aldolase | Dihydroneopterin <-> Glycolaldehyde + 6-hydroxymethyl dihydropterin | cytosol | 4.1.2.25 | ccc:G157_06855 | -
2-amino-4-hydroxy-6-hydroxymethyldihydropteridine diphosphokinase | 6-hydroxymethyl dihydropterin + ATP <-> 2-Amino-4-hydroxy-6-hydroxymethyl-7-8-dihydropteridinediphosphate + AMP + 2 H+ | cytosol | 2.7.6.3 | ccc:G157_00315 or metb:AW729_04670 or mfv:Mfer_0488 | -
(2-amino-4-hydroxy-7,8-dihydropteridin-6-yl)methyl-diphosphate:4-aminobenzoate 2-amino-4-hydroxydihydropteridine-6-methenyltransferase | ABEE + 2-Amino-4-hydroxy-6-hydroxymethyl-7-8-dihydropteridinediphosphate -> PPi + Dihydropteroate | cytosol | 2.5.1.15 | ccq:N149_1227 | -
7,8-dihydrofolate synthetase | Dihydropteroate + ATP + L-Glutamate -> Dihydrofolate + ADP + Phosphate + H+ | cytosol | 6.3.2.12, 6.3.2.17 | ccq:N149_1029 | -
2-Amino-4-hydroxy-6-hydroxymethyl-7,8-dihydropteridine:4- | ABEE + 6-hydroxymethyl dihydropterin <-> H2O + Dihydropteroate | cytosol | 2.5.1.15 | ccq:N149_1227 | -
Aminodeoxychorismate Synthase | L-Glutamine + Chorismate <-> ADC + L-Glutamate | cytosol | 2.6.1.85 | ccc:G157_04365 or ccq:N149_0857 | -
Folylpolyglutamate synthase | ATP + L-Glutamate + Tetrahydrofolate <-> THF-L-glutamate + ADP + Phosphate + H+ | cytosol | 6.3.2.17 | ccq:N149_1029 | -
Tetrahydrofolyl-[Glu](n):L-glutamate gamma-ligase (ADP-forming) | ATP + L-Glutamate <-> ADP + Phosphate + THF-L-glutamate | cytosol | 6.3.2.17 | ccq:N149_1029 | -
Aminodeoxychorismate Lyase | ADC -> Pyruvate + H+ + ABEE | cytosol | 4.1.3.38 | ccq:N149_0857 | -
7-Aminomethyl-7-Carbaguanine:Nadp+ Oxidoreductase | 2 NADP + Base Q <-> 7-Cyano-7-deazaguanine + 2 NADPH + 3 H+ | cytosol | 1.7.1.13 | ccc:G157_08470 | -
7-carboxy-7-carbaguanine:ammonia ligase (ADP-forming) | 2-amino-4-oxo-4,7-dihydro-3H-pyrrolo[2,3-d]pyrimidine-5-carboxylate + ATP + NH3 -> H2O + ADP + Phosphate + H+ + 7-Cyano-7-deazaguanine | cytosol | 6.3.4.20 | ccq:N149_0017 | -

Subsystem: Folate biosynthesis